Organism: Saccharomyces cerevisiae
Category: Metabolite Pathway / Metabolic

Summary
The biosynthesis of cardiolipin (CL) begins in the endoplasmic reticulum. Glycerone phosphate interacts with an NADPH resulting in the release of NADP and glycerol 3-phosphate. Glycerol 3-phosphate reacts with glycerol-3-phosphate O-acyltransferase resulting in the release of 1-acyl-sn-glycerol 3-phosphate (lysophosphatidic acid or LysoPA). The resulting compound reacts with an acyl-CoA via lysophosphatidate acyltransferase, resulting in the release of a phosphatidic acid (PA or 1,2-diacyl-sn-glycerol 3-phosphate). Phosphatidic acid is transported to the mitochondrial outer membrane. Once in, it gets transported into the mitochondrial inner membrane. The phosphatidic acid reacts with cytidine triphosphate through a phosphatidate cytidyltransferase resulting in the release of a CDP-diacylglycerol (CDP-DG). The resulting compound reacts with a glycerol 3-phosphate through a CDP-diacylglycerol-glycerol-3-phosphate 3-phosphatidyltransferase resulting in the release of cytidine monophosphate and phosphatidylglycerophosphate (PGP). PGP reacts with phosphatidylglycerophosphatase GEP4 resulting in the release of phosphatidylglycerol (PG). PG reacts with a CDP-DG through a cardiolipin synthase resulting in the release of CL and cytidine monophosphate. Cardiolipin remodelling begins with the removal of an acyl chain to form 1-monolysocardiolipin (1-MLCL) via the lipase Cld1p. This is followed by the enzyme Taz1p transferring an acyl chain from a phospholipid (e.g. phosphatidylcholine) to reform cardiolipin.

Reactions
1. Hydrogen Ion + Glycerone phosphate + NADPH => NADP + Glycerol 3-phosphate
2. (2E)-Hexadecenoyl-CoA + Glycerol 3-phosphate => Coenzyme A + 1-palmitoylglycerol 3-phosphate; enzyme: Glycerol-3-phosphate O-acyltransferase (GPT2, SCT1)
3. Palmityl-CoA + 1-palmitoylglycerol 3-phosphate => Coenzyme A + PA(14:1(9Z)/14:1(9Z)); enzyme: oleoyl-CoA: lysophosphatidate acyltransferase (LOA1, ALE1, TGL4, SLC1, TGL5)
4. Transport: PA(14:1(9Z)/14:1(9Z)) [Mitochondrial Outer Membrane] => PA(14:1(9Z)/14:1(9Z)) [Inner Membrane]; transporter: Ups1/Mdm35p heterodimer (UPS1, MDM35)
5. Transport: PA(14:1(9Z)/14:1(9Z)) [Endoplasmic Reticulum] => PA(14:1(9Z)/14:1(9Z)) [Mitochondrial Outer Membrane]; transporter: ERMES COMPLEX (MMM1, MDM12, MDM10, MDM34)
6. Cytidine triphosphate + Hydrogen Ion + PA(14:1(9Z)/14:1(9Z)) => CDP-DG(14:1(9Z)/14:1(9Z)) + Pyrophosphate; enzyme: Phosphatidate cytidylyltransferase (CDS1, TAM41); EC 2.7.7.41
7. CDP-DG(14:1(9Z)/14:1(9Z)) + Glycerol 3-phosphate => Cytidine monophosphate + PGP(16:0/16:0) + Hydrogen Ion; enzyme: CDP-diacylglycerol--glycerol-3-phosphate 3-phosphatidyltransferase (PGS1); EC 2.7.8.5
8. Water + PGP(16:0/16:0) => PG(16:0/16:0) + Phosphate; enzyme: Phosphatidylglycerophosphatase GEP4, mitochondrial (GEP4); EC 3.1.3.27
9. PG(16:0/16:0) + CDP-DG(20:1(11Z)/22:1(9Z)) => Cytidine monophosphate + CL(14:1(9Z)/14:1(9Z)/20:1(11Z)/22:1(9Z)) + Hydrogen Ion; enzyme: Cardiolipin synthase (CMP-forming) (CRD1); EC 2.7.8.41
10. CL(14:1(9Z)/14:1(9Z)/20:1(11Z)/22:1(9Z)) => CL(14:1(9Z)/14:1(9Z)/20:1(11Z)/22:1(9Z)) (the change is not specified)
11. CL(14:1(9Z)/14:1(9Z)/20:1(11Z)/22:1(9Z)) => 1-MLCL(0:0/16:0/16:0/16:0); enzyme: lipase Cldp1 (CENPK1137D_3078)
12. 1-MLCL(0:0/16:0/16:0/16:0) => 2-MLCL(16:0/16:0/16:0/0:0)
13. 2-MLCL(16:0/16:0/16:0/0:0) => 2-MLCL(16:0/16:0/16:0/0:0) (the change is not specified)
14. 2-MLCL(16:0/16:0/16:0/0:0) => CL(14:1(9Z)/14:1(9Z)/20:1(11Z)/22:1(9Z)); enzyme: transacylase Taz1p (CENPK1137D_1833)

Proteins
Glycerol-3-phosphate O-acyltransferase 2 (GPT2, P36148); Glycerol-3-phosphate O-acyltransferase 1 (SCT1, P32784); acyl-CoA:lyso-phospholipid acyltransferase (ALE1, Q08548); Probable 1-acyl-sn-glycerol-3-phosphate acyltransferase (SLC1, P33333); Lipase 4 (TGL4, P36165); Lysophosphatidic acid:oleoyl-CoA acyltransferase 1 (LOA1, Q06508); Lipase 5 (TGL5, Q12043); CDP-diacylglycerol--glycerol-3-phosphate 3-phosphatidyltransferase (PGS1, P25578); Phosphatidate cytidylyltransferase, mitochondrial (TAM41, P53230); Phosphatidylglycerophosphatase GEP4, mitochondrial (GEP4, P38812); Protein UPS1, mitochondrial (UPS1, Q05776); Mitochondrial distribution and morphology protein 34 (MDM34, P53083); Phosphatidate cytidylyltransferase (CDS1, P38221); Mitochondrial distribution and morphology protein 35 (MDM35, O60200); Maintenance of mitochondrial morphology protein 1 (MMM1, P41800); Mitochondrial distribution and morphology protein 10 (MDM10, P18409); Mitochondrial distribution and morphology protein 12 (MDM12, Q92328); Cardiolipin synthase (CMP-forming) (CRD1, Q07560); lipase Cldp1 (CENPK1137D_3078, N1P9W4); transacylase Taz1p (CENPK1137D_1833, N1NWI7)

Metabolites
(2E)-Hexadecenoyl-CoA; 1-MLCL(0:0/16:0/16:0/16:0); 1-palmitoylglycerol 3-phosphate; 2-MLCL(16:0/16:0/16:0/0:0); CDP-DG(14:1(9Z)/14:1(9Z)); CDP-DG(20:1(11Z)/22:1(9Z)); CL(14:1(9Z)/14:1(9Z)/20:1(11Z)/22:1(9Z)); Coenzyme A; Cytidine monophosphate; Cytidine triphosphate; Glycerol 3-phosphate; Glycerone phosphate; Hydrogen Ion; NADP; NADPH; PA(14:1(9Z)/14:1(9Z)); PG(16:0/16:0); PGP(16:0/16:0); Palmityl-CoA; Phosphate; Pyrophosphate; Water

References
PMID 8196651, PMID 7961476, PMID 15210723, PMID 7476212, PMID 8789261, PMID 9169874, PMID 11544256, PMID 8196765, PMID 24374639, PMID 7608137, PMID 1332308, PMID 8972579, PMID 8203164

Pathway: Cardiolipin Biosynthesis CL(14:1(9Z)/14:1(9Z)/20:1(11Z)/22:1(9Z)) (SMP0009835, PW010693)